Cardiolipin Biosynthesis CL(10:0/13:0/15:0/i-17:0) (SMP0177034)

Organism: Homo sapiens
Category: Metabolite Pathway / Metabolic

Summary:
Cardiolipin (CL) is an important component of the inner mitochondrial membrane where it constitutes about 20% of the total lipid composition. It is essential for the optimal function of numerous enzymes that are involved in mitochondrial energy metabolism (Wikipedia). Cardiolipin biosynthesis occurs mainly in the mitochondria, but there also exists an alternative synthesis route for CDP-diacylglycerol that takes place in the endoplasmic reticulum. This second route may supplement this pathway. All membrane-localized enzymes are coloured dark green in the image. First, dihydroxyacetone phosphate (or glycerone phosphate) from glycolysis is used by the cytosolic enzyme glycerol-3-phosphate dehydrogenase [NAD(+)] to synthesize sn-glycerol 3-phosphate. Second, the mitochondrial outer membrane enzyme glycerol-3-phosphate acyltransferase esterifies an acyl-group to the sn-1 position of sn-glycerol 3-phosphate to form 1-acyl-sn-glycerol 3-phosphate (lysophosphatidic acid or LPA). Third, the enzyme 1-acyl-sn-glycerol-3-phosphate acyltransferase converts LPA into phosphatidic acid (PA or 1,2-diacyl-sn-glycerol 3-phosphate) by esterifying an acyl-group to the sn-2 position of the glycerol backbone. PA is then transferred to the inner mitochondrial membrane to continue cardiolipin synthesis. Fourth, magnesium-dependent phosphatidate cytidylyltransferase catalyzes the conversion of PA into CDP-diacylglycerol. Fifth, CDP-diacylglycerol--glycerol-3-phosphate 3-phosphatidyltransferase synthesizes phosphatidylglycerophosphate (PGP). Sixth, phosphatidylglycerophosphatase and protein-tyrosine phosphatase dephosphorylates PGP to form phosphatidylglycerol (PG). Last, cardiolipin synthase catalyzes the synthesis of cardiolipin by transferring a phosphatidyl group from a second CDP-diacylglycerol to PG. It requires a divalent metal cation cofactor.

Reactions among these elements:
1. Dihydroxyacetone phosphate + NADH => Glycerol 3-phosphate + NAD; catalysed by Glycerol-3-phosphate dehydrogenase [NAD(+)], cytoplasmic (GPD1)
2. Decanoyl-CoA + Glycerol 3-phosphate => Coenzyme A + LysoPA(10:0/0:0); catalysed by Glycerol-3-phosphate acyltransferase (GPAM), glycerol-3-phosphate acyltransferase
3. LysoPA(10:0/0:0) + Tridecanoyl-CoA => Coenzyme A + PA(10:0/13:0); catalysed by 1-Acyl-sn-glycerol-3-phosphate acyltransferase epsilon

Proteins:
Glycerol-3-phosphate dehydrogenase [NAD(+)], cytoplasmic (GPD1, P21695); 1-Acyl-sn-glycerol-3-phosphate acyltransferase epsilon (AGPAT5, Q9NUQ2); Phosphatidate cytidylyltransferase 2 (CDS2, O95674); CDP-diacylglycerol--glycerol-3-phosphate 3-phosphatidyltransferase, mitochondrial (PGS1, Q32NB8); Phosphatidylglycerophosphatase and protein-tyrosine phosphatase 1 (PTPMT1, Q8WUK0); Cardiolipin synthase (CRLS1, Q9UJA2); Glycerol-3-phosphate acyltransferase

Genes in the diagram:
GPAM

Metabolites:
Coenzyme A; Cytidine monophosphate; Cytidine triphosphate; Decanoyl-CoA; Dihydroxyacetone phosphate; Glycerol 3-phosphate; Hydrogen Ion; LysoPA(10:0/0:0); NAD; NADH; PA(10:0/13:0); PG(16:0/16:0); Phosphate; Pyrophosphate; Tridecanoyl-CoA; Water

References:
PMID 16678169, PMID 21173190, PMID 22409430, PMID 18238778, PMID 16460752, PMID 24549054, PMID 7772607, PMID 14702039, PMID 17974005